Arginine and proline metabolism in Rhizobium leguminosarum bv. trifolii (strain WSM1325)
Subsystem of Path2Models BMID000000141891, a genome-scale metabolic model of Rhizobium leguminosarum bv. trifolii (strain WSM1325). It holds 67 reactions and 145 genes.
The model assigns no subsystems; reactions are grouped by the KEGG pathway of their KEGG reaction, so a group may be only a fragment of its pathway. Arrows are two-way because the pipeline did not curate directions.

reaction | equation | compartment | EC | gene rule | PMID
2-(Nomega-L-arginino)succinate arginine-lyase (fumarate-forming) | L-argininium(1+) + fumarate(2-) ⇌ (N(omega)-L-arginino)succinate(1-) | intracellular | 4.3.2.1 | Rleg_3858 or MetaCyc_GHX2_3907_MONOMER | -
L-Citrulline:L-aspartate ligase (AMP-forming) | H(+) + diphosphate(3-) + AMP + (N(omega)-L-arginino)succinate(1-) ⇌ L-citrulline zwitterion + ATP + L-aspartate(1-) | intracellular | 6.3.4.5 | Rleg_2537 or Rleg_4040 or MetaCyc_GHX2_2566_MONOMER or MetaCyc_GHX2_4090_MONOMER | -
N-acetyl-L-citrulline amidohydrolase | H2O + N-acetyl-L-citrullinate ⇌ L-citrulline zwitterion + acetate | intracellular | 3.5.1.16, 3.5.1.- | Rleg_5029 or MetaCyc_GHX2_5091_MONOMER | -
N2-Acetyl-L-ornithine amidohydrolase | H2O + N(2)-acetyl-L-ornithine zwitterion ⇌ L-ornithinium(1+) + acetate | intracellular | 3.5.1.14, 3.5.1.16 | Rleg_5029 or Rleg_3829 or MetaCyc_GHX2_5091_MONOMER | -
L-Arginine amidinohydrolase | H2O + L-argininium(1+) ⇌ L-ornithinium(1+) + urea | intracellular | 3.5.3.1 | Rleg_3917 or MetaCyc_GHX2_1981_MONOMER or MetaCyc_GHX2_3967_MONOMER | -
N2-Acetyl-L-ornithine:L-glutamate N-acetyltransferase | L-ornithinium(1+) + N-acetyl-L-glutamate(2-) ⇌ N(2)-acetyl-L-ornithine zwitterion + L-glutamate | intracellular | 2.3.1.35 | Rleg_3829 or Rleg_5029 or MetaCyc_GHX2_3877_MONOMER | -
N2-Acetyl-L-ornithine:2-oxoglutarate aminotransferase | 2-oxoglutarate + N(2)-acetyl-L-ornithine zwitterion ⇌ 2-acetamido-5-oxopentanoate + L-glutamate | intracellular | 2.6.1.11 | Rleg_0185 or MetaCyc_GHX2_187_MONOMER | -
N-acetyl-L-glutamate-5-semialdehyde:NADP+ 5-oxidoreductase (phosphrylating) | H(+) + N-acetyl-L-gamma-glutamyl phosphate(3-) + NADPH ⇌ 2-acetamido-5-oxopentanoate + NADP(+) + phosphate | intracellular | 1.2.1.38 | Rleg_1318 or MetaCyc_GHX2_1328_MONOMER | -
(S)-1-pyrroline-5-carboxylate:NADP+ oxidoreductase | 2 H2O + (S)-1-pyrroline-5-carboxylate + NADP(+) ⇌ H(+) + NADPH + L-glutamate | intracellular | 1.5.1.12 | Rleg_4858 or MetaCyc_GHX2_4921_MONOMER | -
L-glutamate:NAD+ oxidoreductase (deaminating) | H2O + NAD(+) + L-glutamate ⇌ H(+) + NADH(2-) + NH4(+) + 2-oxoglutarate | intracellular | 1.4.1.2, 1.4.1.3, 1.4.1.4 | Rleg_4237 or Rleg_2997 or Rleg_3280 or Rleg_3615 or Rleg_3616 or Rleg_6368 or MetaCyc_GHX2_4289_MONOMER | -
L-Ornithine:2-oxo-acid aminotransferase | L-ornithinium(1+) + 2-oxoglutarate ⇌ L-glutamic 5-semialdehyde zwitterion + L-glutamate | intracellular | 2.6.1.13 | Rleg_3918 | -
L-Glutamate 5-semialdehyde:NAD+ oxidoreductase | H2O + L-glutamic 5-semialdehyde zwitterion + NAD(+) ⇌ 2 H(+) + NADH(2-) + L-glutamate | intracellular | 1.5.1.12 | Rleg_4858 | -
L-Glutamate:ammonia ligase (ADP-forming) | H(+) + L-glutamine zwitterion + ADP + phosphate ⇌ NH4(+) + ATP + L-glutamate | intracellular | 6.3.1.2 | Rleg_0397 or Rleg_1100 or Rleg_1920 or Rleg_2893 or Rleg_3111 or Rleg_6578 or Rleg_2155 or MetaCyc_GHX2_5477_MONOMER or MetaCyc_GHX2_1947_MONOMER or MetaCyc_GHX2_3142_MONOMER or MetaCyc_GHX2_2924_MONOMER or MetaCyc_GHX2_3143_MONOMER | -
L-Glutamine amidohydrolase | H2O + L-glutamine zwitterion ⇌ NH4(+) + L-glutamate | intracellular | 1.4.1.13, 1.4.7.1, 3.5.1.2, 3.5.1.38, 4.3.3.6, 6.3.5.4, 6.3.5.5 | Rleg_2155 or Rleg_0397 or Rleg_1100 or Rleg_1920 or Rleg_2893 or Rleg_3111 or Rleg_6578 or MetaCyc_GHX2_7234_MONOMER or MetaCyc_GHX2_5476_MONOMER or MetaCyc_GHX2_2106_MONOMER or MetaCyc_GHX2_2997_MONOMER or MetaCyc_GHX2_3005_MONOMER or MetaCyc_GHX2_3656_MONOMER or MetaCyc_GHX2_2184_MONOMER or MetaCyc_GHX2_3657_MONOMER | -
(S)-1-pyrroline-5-carboxylate:NAD+ oxidoreductase | 2 H2O + (S)-1-pyrroline-5-carboxylate + NAD(+) ⇌ H(+) + NADH(2-) + L-glutamate | intracellular | 1.5.1.-, 1.5.1.12 | Rleg_4858 | -
acetyl-CoA:L-glutamate N-acetyltransferase | H(+) + CoA + N-acetyl-L-glutamate(2-) ⇌ acetyl-CoA(4-) + L-glutamate | intracellular | 2.1.4.1, 2.3.1.1 | Rleg_2416 or Rleg_3829 or MetaCyc_GHX2_3877_MONOMER | -
L-erythro-4-hydroxyglutamate:2-oxoglutarate aminotransferase | 2-oxoglutarate + 4-hydroxy-L-glutamate(1-) ⇌ L-glutamate + D-4-hydroxy-2-oxoglutarate | intracellular | 2.6.1.1, 2.6.1.23 | Rleg_2997 or Rleg_6368 or Rleg_0536 or Rleg_1818 | -
D-Aspartate:2-oxoglutarate aminotransferase | 4-hydroxy-L-glutamate(1-) + oxaloacetate ⇌ D-4-hydroxy-2-oxoglutarate + D-aspartate(1-) | intracellular | 2.6.1.21 | Rleg_0536 or Rleg_1818 or Rleg_2997 or Rleg_6368 | -
D-4-Hydroxy-2-oxoglutarate glyoxylate-lyase | pyruvate + glyoxylate ⇌ D-4-hydroxy-2-oxoglutarate | intracellular | 4.1.1.3, 4.1.2.14, 4.1.3.16 | Rleg_3696 | -
ATP:L-glutamate 5-phosphotransferase | ATP + L-glutamate ⇌ L-gamma-glutamyl phosphate(2-) + ADP | intracellular | 2.7.2.11 | Rleg_4199 or MetaCyc_GHX2_4251_MONOMER | -
L-glutamate-5-semialdehyde:NADP+ 5-oxidoreductase (phosphorylating) | H(+) + L-gamma-glutamyl phosphate(2-) + NADPH ⇌ L-glutamic 5-semialdehyde zwitterion + NADP(+) + phosphate | intracellular | 1.2.1.41 | Rleg_4200 or MetaCyc_GHX2_4252_MONOMER | -
R03314 | H(+) + H2O + (S)-1-pyrroline-5-carboxylate ⇌ L-glutamic 5-semialdehyde zwitterion | intracellular | - | - | -
L-Proline:NADP+ 5-oxidoreductase | 2 H(+) + (S)-1-pyrroline-5-carboxylate + NADPH ⇌ L-proline + NADP(+) | intracellular | 1.5.1.2 | Rleg_3018 or Rleg_4785 or Rleg_4858 or MetaCyc_GHX2_4848_MONOMER or MetaCyc_GHX2_3050_MONOMER or MetaCyc_GHX2_4886_MONOMER | -
trans-4-Hydroxy-L-proline:NADP+ 5-oxidoreductase | H(+) + H(+) + NADPH + 1-pyrroline-3-hydroxy-5-carboxylate ⇌ NADP(+) + trans-4-hydroxy-L-proline zwitterion | intracellular | 1.5.1.12, 1.5.1.2 | Rleg_3018 or Rleg_4785 | -
trans-4-Hydroxy-L-proline:NAD+ 5-oxidoreductase | H(+) + H(+) + NADH(2-) + 1-pyrroline-3-hydroxy-5-carboxylate ⇌ NAD(+) + trans-4-hydroxy-L-proline zwitterion | intracellular | 1.5.1.12, 1.5.1.2 | Rleg_3018 or Rleg_4785 | -
trans-4-Hydroxy-L-proline:(acceptor) oxidoreductase | H(+) + FADH2 + 1-pyrroline-3-hydroxy-5-carboxylate ⇌ trans-4-hydroxy-L-proline zwitterion + FAD | intracellular | 1.5.-.-, 1.5.1.12, 1.5.99.8 | Rleg_3018 or Rleg_4785 | -
trans-4-Hydroxy-L-proline 2-epimerase | cis-4-hydroxy-D-proline zwitterion ⇌ trans-4-hydroxy-L-proline zwitterion | intracellular | 5.1.1.8 | MetaCyc_GHX2_4904_MONOMER | -
L-Proline:NAD+ 5-oxidoreductase | H(+) + H(+) + NADH(2-) + (S)-1-pyrroline-5-carboxylate ⇌ L-proline + NAD(+) | intracellular | 1.5.1.2, 1.5.99.8 | Rleg_3018 or Rleg_4785 or Rleg_4858 | -
L-1-Pyrroline-3-hydroxy-5-carboxylate:NAD+ oxidoreductase | 2 H2O + NAD(+) + 1-pyrroline-3-hydroxy-5-carboxylate ⇌ H(+) + NADH(2-) + 4-hydroxy-L-glutamate(1-) | intracellular | 1.5.1.-, 1.5.1.12 | Rleg_4858 or MetaCyc_GHX2_4921_MONOMER | -
L-1-Pyrroline-3-hydroxy-5-carboxylate:NADP+ oxidoreductase | 2 H2O + NADP(+) + 1-pyrroline-3-hydroxy-5-carboxylate ⇌ H(+) + 4-hydroxy-L-glutamate(1-) + NADPH | intracellular | 1.5.1.12 | Rleg_4858 | -
L-erythro-4-Hydroxyglutamate:NAD+ oxidoreductase | H2O + L-4-hydroxyglutamate semialdehyde + NAD(+) ⇌ 2 H(+) + NADH(2-) + 4-hydroxy-L-glutamate(1-) | intracellular | 1.5.1.12, 1.5.99.8 | Rleg_4858 | -
4-aminobutanal:NAD+ 1-oxidoreductase | H2O + 4-ammoniobutanal + NAD(+) ⇌ 2 H(+) + NADH(2-) + 4-aminobutanoate | intracellular | 1.2.1.-, 1.2.1.19, 1.2.1.3 | Rleg_3727 or Rleg_0442 or Rleg_2281 or Rleg_3171 or Rleg_3801 or Rleg_4113 or Rleg_5026 or Rleg_6546 or MetaCyc_GHX2_3769_MONOMER | -
4-Aminobutyraldehyde:NAD+ oxidoreductase | H2O + 4-ammoniobutanal + NADP(+) ⇌ 2 H(+) + 4-aminobutanoate + NADPH | intracellular | 1.2.1.3 | Rleg_0442 or Rleg_2281 or Rleg_3171 or Rleg_3801 or Rleg_4113 or Rleg_5026 or Rleg_6546 | -
4-(Glutamylamino)butanoate amidohydrolase | 4-(L-gamma-glutamylamino)butanoate + H2O ⇌ 4-aminobutanoate + L-glutamate | intracellular | 3.5.1.94 | MetaCyc_GHX2_3719_MONOMER | -
L-Glutamate:NADP+ oxidoreductase (deaminating) | H2O + NADP(+) + L-glutamate ⇌ H(+) + NH4(+) + 2-oxoglutarate + NADPH | intracellular | 1.4.1.13, 1.4.1.2, 1.4.1.3, 1.4.1.4 | Rleg_2997 or Rleg_3280 or Rleg_3615 or Rleg_3616 or Rleg_4237 or Rleg_6368 or MetaCyc_GHX2_3656_MONOMER | -
putrescine:2-oxoglutarate aminotransferase | putrescine + 2-oxoglutarate ⇌ 4-ammoniobutanal + L-glutamate | intracellular | 2.6.1.29, 2.6.1.82 | MetaCyc_GHX2_3968_MONOMER | -
putrescine:pyruvate aminotransferase | putrescine + pyruvate ⇌ L-alanine zwitterion + 4-ammoniobutanal | intracellular | 2.6.1.- | Rleg_1101 | -
N-succinyl-L-glutamate amidohydrolase | succinate(2-) + L-glutamate ⇌ N-(3-carboxylatopropanoyl)-L-glutamate(3-) + H2O | intracellular | 3.5.1.96 | MetaCyc_GHX2_7099_MONOMER or MetaCyc_GHX2_4619_MONOMER | -
N-succinyl-L-glutamate 5-semialdehyde:NAD+ oxidoreductase | 2 H(+) + NADH(2-) + N-(3-carboxylatopropanoyl)-L-glutamate(3-) ⇌ N-succinyl-L-glutamic 5-semialdehyde(2-) + H2O + NAD(+) | intracellular | 1.2.1.71 | MetaCyc_GHX2_5745_MONOMER or MetaCyc_GHX2_4858_MONOMER or MetaCyc_GHX2_4865_MONOMER or MetaCyc_GHX2_4876_MONOMER or MetaCyc_GHX2_5407_MONOMER or MetaCyc_GHX2_5454_MONOMER or MetaCyc_GHX2_448_MONOMER or MetaCyc_GHX2_1498_MONOMER or MetaCyc_GHX2_2923_MONOMER or MetaCyc_GHX2_3203_MONOMER or MetaCyc_GHX2_4164_MONOMER | -
N4-Acetylaminobutanal:NAD+ oxidoreductase | 2 H(+) + NADH(2-) + 4-acetamidobutanoate ⇌ 4-acetamidobutanal + H2O + NAD(+) | intracellular | 1.2.1.3 | Rleg_0442 or Rleg_2281 or Rleg_3171 or Rleg_3801 or Rleg_4113 or Rleg_5026 or Rleg_6546 or MetaCyc_GHX2_5745_MONOMER or MetaCyc_GHX2_4858_MONOMER or MetaCyc_GHX2_4865_MONOMER or MetaCyc_GHX2_4876_MONOMER or MetaCyc_GHX2_5407_MONOMER or MetaCyc_GHX2_5454_MONOMER or MetaCyc_GHX2_448_MONOMER or MetaCyc_GHX2_1498_MONOMER or MetaCyc_GHX2_2923_MONOMER or MetaCyc_GHX2_3203_MONOMER or MetaCyc_GHX2_4164_MONOMER or MetaCyc_GHX2_2310_MONOMER or MetaCyc_GHX2_3843_MONOMER | -
N-Acetylputrescine:oxygen oxidoreductase(deaminating)(flavin-containing) | H(+) + NH4(+) + 4-acetamidobutanal + hydrogen peroxide ⇌ H(+) + N-acetylputrescinium + H2O + dioxygen | intracellular | 1.4.3.4 | Rleg_5306 or Rleg_6595 | -
R07415 | gamma-L-glutamylputrescinium(1+) + H2O + dioxygen ⇌ gamma-glutamyl-gamma-aminobutyraldehyde + NH4(+) + hydrogen peroxide | intracellular | 1.4.3.- | Rleg_0396 or MetaCyc_GHX2_401_MONOMER | -
R07418 | 2 H(+) + 4-(L-gamma-glutamylamino)butanoate + NADPH ⇌ gamma-glutamyl-gamma-aminobutyraldehyde + H2O + NADP(+) | intracellular | 1.2.1.- | MetaCyc_GHX2_4898_MONOMER | -
Urea amidohydrolase | 2 H(+) + urea + H2O ⇌ CO(2) + 2 NH4(+) | intracellular | 3.5.1.5 | Rleg_3307 or Rleg_3310 or Rleg_3312 or MetaCyc_GHX2_3340_MONOMER or MetaCyc_GHX2_3343_MONOMER or MetaCyc_GHX2_3345_MONOMER | -
L-ornithine carboxy-lyase (putrescine-forming) | H(+) + L-ornithinium(1+) ⇌ putrescine + CO(2) | intracellular | 4.1.1.17 | Rleg_3689 or MetaCyc_GHX2_3731_MONOMER | -
urea-1-carboxylate amidohydrolase | 3 H(+) + urea-1-carboxylate + H2O ⇌ 2 CO(2) + 2 NH4(+) | intracellular | 3.5.1.54 | Rleg_6104 or MetaCyc_GHX2_7087_MONOMER or MetaCyc_GHX2_6826_MONOMER or MetaCyc_GHX2_2005_MONOMER | -
ATP:carbamate phosphotransferase | 2 H(+) + carbamoyl phosphate(2-) + ADP ⇌ CO(2) + NH4(+) + ATP | intracellular | 2.7.2.2 | - | -
Carbon-dioxide:ammonia ligase (ADP-forming,carbamate-phosphorylating) | 3 H(+) + carbamoyl phosphate(2-) + 2 ADP + phosphate ⇌ CO(2) + NH4(+) + H2O + 2 ATP | intracellular | 6.3.4.16 | MetaCyc_GHX2_2997_MONOMER or MetaCyc_GHX2_3005_MONOMER | -
N-Carbamoylsarcosine amidohydrolase | 2 H(+) + N-carbamoylsarcosinate + H2O ⇌ CO(2) + NH4(+) + sarcosine | intracellular | 3.5.1.59 | MetaCyc_GHX2_6767_MONOMER | -
L-arginine carboxy-lyase (agmatine-forming) | H(+) + L-argininium(1+) ⇌ CO(2) + agmatinium(2+) | intracellular | 4.1.1.19 | - | -
Agmatine amidinohydrolase | H2O + agmatinium(2+) ⇌ urea + putrescine | intracellular | 3.5.3.11 | Rleg_1319 or Rleg_1954 or Rleg_3988 or Rleg_6439 or MetaCyc_GHX2_7161_MONOMER or MetaCyc_GHX2_1329_MONOMER or MetaCyc_GHX2_1981_MONOMER or MetaCyc_GHX2_4038_MONOMER | -
glutamate putrescine ligase | H(+) + gamma-L-glutamylputrescinium(1+) + ADP + phosphate ⇌ putrescine + ATP + L-glutamate | intracellular | 6.3.1.11 | MetaCyc_GHX2_402_MONOMER or MetaCyc_GHX2_1108_MONOMER | -
N2-succinyl-L-ornithine:2-oxoglutarate 5-aminotransferase | N(2)-succinyl-L-ornithinate(1-) + 2-oxoglutarate ⇌ N-succinyl-L-glutamic 5-semialdehyde(2-) + L-glutamate | intracellular | 2.6.1.81 | MetaCyc_GHX2_187_MONOMER | -
Urea:carbon-dioxide ligase (ADP-forming) | H(+) + urea-1-carboxylate + ADP + phosphate ⇌ urea + ATP + bicarbonate | intracellular | 6.3.4.6 | Rleg_6105 | -
Creatine amidinohydrolase | H2O + creatine zwitterion ⇌ urea + sarcosine | intracellular | 3.5.3.3 | - | -
N2-succinyl-L-arginine iminohydrolase (decarboxylating) | 2 H(+) + N(2)-(3-carboxylatopropionyl)-L-arginine(1-) + 2 H2O ⇌ N(2)-succinyl-L-ornithinate(1-) + CO(2) + 2 NH4(+) | intracellular | 2.6.1.69, 3.5.3.23 | - | -
4-Guanidinobutanamide amidohydrolase | H2O + 4-guanidiniumylbutanamide(1+) ⇌ 4-guanidinobutanoic acid zwitterion + NH4(+) | intracellular | 3.5.1.4 | Rleg_6180 or Rleg_6652 or MetaCyc_GHX2_6902_MONOMER or MetaCyc_GHX2_6430_MONOMER or MetaCyc_GHX2_5551_MONOMER or MetaCyc_GHX2_4550_MONOMER | -
L-ornithine ammonia-lyase (cyclizing; L-proline-forming) | L-ornithinium(1+) ⇌ L-proline + NH4(+) | intracellular | 4.3.1.12 | Rleg_2556 or Rleg_3992 or Rleg_4320 or Rleg_5241 or MetaCyc_GHX2_4042_MONOMER or MetaCyc_GHX2_4373_MONOMER or MetaCyc_GHX2_5302_MONOMER | -
Creatinine iminohydrolase | H(+) + creatinine + H2O ⇌ NH4(+) + N-methylhydantoin | intracellular | 3.5.4.1, 3.5.4.21 | Rleg_4666 or Rleg_6176 or MetaCyc_GHX2_6898_MONOMER | -
N-Methylimidazolidine-2,4-dione amidohydrolase (ATP-hydrolysing) | 2 H(+) + N-carbamoylsarcosinate + ADP + phosphate ⇌ N-methylhydantoin + 2 H2O + ATP | intracellular | 3.5.2.14 | - | -
1-Pyrroline-4-hydroxy-2-carboxylate aminohydrolase (decyclizing) | H(+) + 4-hydroxy-1-pyrroline-2-carboxylate + H2O ⇌ NH4(+) + 2,5-dioxopentanoate | intracellular | 3.5.4.22 | MetaCyc_GHX2_7245_MONOMER | -
L-proline:(acceptor) oxidoreductase | H(+) + AH2 + (S)-1-pyrroline-5-carboxylate ⇌ L-proline + an oxidized electron acceptor | intracellular | 1.5.99.8 | Rleg_4858 or Rleg_3018 or Rleg_4785 or MetaCyc_GHX2_4921_MONOMER | -
R00135 | H2O + a peptide ⇌ L-proline + a peptide | intracellular | 3.4.11.5 | Rleg_1180 or Rleg_2056 or Rleg_6195 or Rleg_6197 | -
proline racemase | D-proline zwitterion ⇌ L-proline | intracellular | 5.1.1.4 | MetaCyc_GHX2_119_MONOMER | -
Carbamoyl-phosphate:L-ornithine carbamoyltransferase | H(+) + L-citrulline zwitterion + phosphate ⇌ L-ornithinium(1+) + carbamoyl phosphate(2-) | intracellular | 2.1.3.3 | MetaCyc_GHX2_188_MONOMER | -
ATP:N-acetyl-L-glutamate 5-phosphotransferase | ATP + N-acetyl-L-glutamate(2-) ⇌ N-acetyl-L-gamma-glutamyl phosphate(3-) + ADP | intracellular | 2.7.2.8 | Rleg_0086 or MetaCyc_GHX2_86_MONOMER | -
Creatinine amidohydrolase | creatinine + H2O ⇌ creatine zwitterion | intracellular | 3.5.2.10 | Rleg_3681 or Rleg_4661 or MetaCyc_GHX2_4724_MONOMER or MetaCyc_GHX2_3723_MONOMER | -

Genes: Rleg_3307, Rleg_3310, Rleg_3312, MetaCyc_GHX2_3340_MONOMER, MetaCyc_GHX2_3343_MONOMER, MetaCyc_GHX2_3345_MONOMER, Rleg_2537, Rleg_4040, MetaCyc_GHX2_2566_MONOMER, MetaCyc_GHX2_4090_MONOMER, Rleg_3858, MetaCyc_GHX2_3907_MONOMER, Rleg_4237, Rleg_2997, Rleg_3280, Rleg_3615, Rleg_3616, Rleg_6368, MetaCyc_GHX2_4289_MONOMER, Rleg_0397, Rleg_1100, Rleg_1920, Rleg_2893, Rleg_3111, Rleg_6578, Rleg_2155, MetaCyc_GHX2_5477_MONOMER, MetaCyc_GHX2_1947_MONOMER, MetaCyc_GHX2_3142_MONOMER, MetaCyc_GHX2_2924_MONOMER, MetaCyc_GHX2_3143_MONOMER, MetaCyc_GHX2_7234_MONOMER, MetaCyc_GHX2_5476_MONOMER, MetaCyc_GHX2_2106_MONOMER, MetaCyc_GHX2_2997_MONOMER, MetaCyc_GHX2_3005_MONOMER, MetaCyc_GHX2_3656_MONOMER, MetaCyc_GHX2_2184_MONOMER, MetaCyc_GHX2_3657_MONOMER, Rleg_4858, MetaCyc_GHX2_4921_MONOMER, Rleg_3917, MetaCyc_GHX2_1981_MONOMER, MetaCyc_GHX2_3967_MONOMER, Rleg_2416, Rleg_3829, MetaCyc_GHX2_3877_MONOMER, Rleg_0086, MetaCyc_GHX2_86_MONOMER, Rleg_1318, MetaCyc_GHX2_1328_MONOMER, Rleg_0185, MetaCyc_GHX2_187_MONOMER, Rleg_5029, MetaCyc_GHX2_5091_MONOMER, Rleg_3918, Rleg_3018, Rleg_4785, MetaCyc_GHX2_4848_MONOMER, MetaCyc_GHX2_3050_MONOMER, MetaCyc_GHX2_4886_MONOMER, Rleg_1180, Rleg_2056, Rleg_6195, Rleg_6197, Rleg_0536, Rleg_1818, Rleg_3696, Rleg_6180, Rleg_6652, MetaCyc_GHX2_6902_MONOMER, MetaCyc_GHX2_6430_MONOMER, MetaCyc_GHX2_5551_MONOMER, MetaCyc_GHX2_4550_MONOMER, Rleg_1319, Rleg_1954, Rleg_3988, Rleg_6439, MetaCyc_GHX2_7161_MONOMER, MetaCyc_GHX2_1329_MONOMER, MetaCyc_GHX2_4038_MONOMER, Rleg_3689, MetaCyc_GHX2_3731_MONOMER, Rleg_4199, MetaCyc_GHX2_4251_MONOMER, Rleg_4200, MetaCyc_GHX2_4252_MONOMER, Rleg_0396, MetaCyc_GHX2_401_MONOMER, Rleg_1101, Rleg_3727, Rleg_0442, Rleg_2281, Rleg_3171, Rleg_3801, Rleg_4113, Rleg_5026, Rleg_6546, MetaCyc_GHX2_3769_MONOMER, Rleg_5306, Rleg_6595, MetaCyc_GHX2_5745_MONOMER, MetaCyc_GHX2_4858_MONOMER, MetaCyc_GHX2_4865_MONOMER, MetaCyc_GHX2_4876_MONOMER, MetaCyc_GHX2_5407_MONOMER, MetaCyc_GHX2_5454_MONOMER, MetaCyc_GHX2_448_MONOMER, MetaCyc_GHX2_1498_MONOMER, MetaCyc_GHX2_2923_MONOMER, MetaCyc_GHX2_3203_MONOMER, MetaCyc_GHX2_4164_MONOMER, MetaCyc_GHX2_2310_MONOMER, MetaCyc_GHX2_3843_MONOMER, Rleg_6105, Rleg_6104, MetaCyc_GHX2_7087_MONOMER, MetaCyc_GHX2_6826_MONOMER, MetaCyc_GHX2_2005_MONOMER, Rleg_2556, Rleg_3992, Rleg_4320, Rleg_5241, MetaCyc_GHX2_4042_MONOMER, MetaCyc_GHX2_4373_MONOMER, MetaCyc_GHX2_5302_MONOMER, Rleg_3681, Rleg_4661, MetaCyc_GHX2_4724_MONOMER, MetaCyc_GHX2_3723_MONOMER, Rleg_4666, Rleg_6176, MetaCyc_GHX2_6898_MONOMER, MetaCyc_GHX2_7099_MONOMER, MetaCyc_GHX2_4619_MONOMER, MetaCyc_GHX2_4904_MONOMER, MetaCyc_GHX2_188_MONOMER, MetaCyc_GHX2_3968_MONOMER, MetaCyc_GHX2_119_MONOMER, MetaCyc_GHX2_4898_MONOMER, MetaCyc_GHX2_6767_MONOMER, MetaCyc_GHX2_7245_MONOMER, MetaCyc_GHX2_402_MONOMER, MetaCyc_GHX2_1108_MONOMER, MetaCyc_GHX2_3719_MONOMER